One subsystem of Model Exported from COBRA Toolbox (emilpaulitz/PCM), a genome-scale metabolic model of an organism or community that the file does not name: 7 reactions and 7 genes.

1. 13-lipoperoxidase, EC 1.13.11.12
   O2, oxygen [chloroplast] + [FA0101] FA 18:3(9Z,12Z,15Z) [chloroplastMembrane] -> [FA0200] FA 18:3;O2 [(9Z,11E,15Z)-(13S)-Hydroperoxyoctadeca-9,11,15-trienoate] [chloroplastMembrane]
   Genes: ATTul_0_1G60400

2. Allene oxide synthase, EC 4.2.1.92
   [FA0200] FA 18:3;O2 [(9Z,11E,15Z)-(13S)-Hydroperoxyoctadeca-9,11,15-trienoate] [chloroplastMembrane] -> [FA0200] FA 18:4;O [(9Z)-(13S)-12,13-Epoxyoctadeca-9,11,15-trienoate] [chloroplastMembrane] + H2O, water [chloroplast]
   Genes: ATTul_0_5G41560

3. Allene oxide cyclase, EC 5.3.99.6
   [FA0200] FA 18:4;O [(9Z)-(13S)-12,13-Epoxyoctadeca-9,11,15-trienoate] -> [FA0201] FA 18:4;O [(15Z)-12-Oxophyto-10,15-dienoate]  (chloroplastMembrane)
   Genes: ATTul_0_3G34600

4. Allene oxide cyclase, EC 5.3.99.6
   [FA0200] FA 18:4;O [(9Z)-(13S)-12,13-Epoxyoctadeca-9,11,15-trienoate] -> [FA0201] FA 18:4;O [(15Z)-12-Oxophyto-10,15-dienoate]  (chloroplastMembrane)
   Genes: ATTul_0_3G34610

5. Allene oxide cyclase, EC 5.3.99.6
   [FA0200] FA 18:4;O [(9Z)-(13S)-12,13-Epoxyoctadeca-9,11,15-trienoate] -> [FA0201] FA 18:4;O [(15Z)-12-Oxophyto-10,15-dienoate]  (chloroplastMembrane)
   Genes: ATTul_0_3G34620

6. 13-lipoperoxidase, EC 1.13.11.12
   O2, oxygen [chloroplast] + [FA0101] FA 18:3(9Z,12Z,15Z) [chloroplastMembrane] -> [FA0200] FA 18:3;O2 [(9Z,11E,15Z)-(13S)-Hydroperoxyoctadeca-9,11,15-trienoate] [chloroplastMembrane]
   Genes: ATTul_0_1G65140

7. 13-lipoperoxidase, EC 1.13.11.12
   O2, oxygen [chloroplast] + [FA0101] FA 18:3(9Z,12Z,15Z) [chloroplastMembrane] -> [FA0200] FA 18:3;O2 [(9Z,11E,15Z)-(13S)-Hydroperoxyoctadeca-9,11,15-trienoate] [chloroplastMembrane]
   Genes: ATTul_0_3G40940

Genes: ATTul_0_5G41560, ATTul_0_3G34600, ATTul_0_3G34610, ATTul_0_3G34620, ATTul_0_1G60400, ATTul_0_1G65140, ATTul_0_3G40940

Subsystem: oxylipin metabolism